Organism: Bos taurus
Category: Metabolic
Propagated by homology from PW017272

## Summary
A triglyceride (TG, triacylglycerol, TAG, or triacylglyceride) is an ester derived from glycerol and three fatty acids. Triglycerides are the main constituents of body fat in humans and other animals, as well as vegetable fat. They are also present in the blood to enable the bidirectional transference of adipose fat and blood glucose from the liver, and are a major component of human skin oils (Wikipedia). De novo biosynthesis of triglycerides is also known as the phosphatidic acid pathway, and it is mainly associated with the liver and adipose tissue. All membrane-localized enzymes are coloured dark green in the image. First, dihydroxyacetone phosphate (or glycerone phosphate) from glycolysis is used by the cytosolic enzyme glycerol-3-phosphate dehydrogenase [NAD(+)] to synthesize sn-glycerol 3-phosphate. Second, the mitochondrial outer membrane enzyme glycerol-3-phosphate acyltransferase esterifies an acyl-group to the sn-1 position of sn-glycerol 3-phosphate to form 1-acyl-sn-glycerol 3-phosphate (lysophosphatidic acid or LPA). The next three steps are localized to the endoplasmic reticulum membrane. The enzyme 1-acyl-sn-glycerol-3-phosphate acyltransferase converts LPA into phosphatidic acid (1,2-diacyl-sn-glycerol 3-phosphate) by esterifying an acyl-group to the sn-2 position of the glycerol backbone. Next, magnesium-dependent phosphatidate phosphatase catalyzes the conversion of phosphatidic acid into diacylglycerol. Last, the enzyme diacylglycerol O-acyltransferase synthesizes triacylglycerol from diacylglycerol and a fatty acyl-CoA.

## Reactions and transport
1. NADH + Dihydroxyacetone phosphate + Hydrogen Ion => NAD + Glycerol 3-phosphate; catalysed by Glycerol-3-phosphate dehydrogenase [NAD(+)], cytoplasmic (GPD1)
2. Tetradecanoyl-CoA + Glycerol 3-phosphate => Coenzyme A + LPA(14:0/0:0); catalysed by Dihydroxyacetone phosphate acyltransferase (GNPAT)
3. Transport: LPA(14:0/0:0) [Mitochondrial Outer Membrane] => LPA(14:0/0:0) [Endoplasmic Reticulum Membrane]
4. LPA(14:0/0:0) + Myristoleoyl-CoA => Coenzyme A + PA(14:0/14:1(9Z)); catalysed by 1-acyl-sn-glycerol-3-phosphate acyltransferase alpha (AGPAT1)
5. PA(14:0/14:1(9Z)) + Water => DG(14:0/14:1(9Z)/0:0) + Phosphate; catalysed by Lipin 1 (LPIN1)
6. Nervonoyl-CoA + DG(14:0/14:1(9Z)/0:0) => Coenzyme A + TG(14:0/14:1(9Z)/24:1(15Z)); catalysed by Diacylglycerol O-acyltransferase 1 (DGAT1)

## Linked pathways
Glycolysis via Dihydroxyacetone phosphate

## Proteins
Glycerol-3-phosphate dehydrogenase [NAD(+)], cytoplasmic (GPD1, Q5EA88); Dihydroxyacetone phosphate acyltransferase (GNPAT, A4IF87); Lipin 1 (LPIN1, E1BPE8); Diacylglycerol O-acyltransferase 1 (DGAT1, Q8MK44); 1-acyl-sn-glycerol-3-phosphate acyltransferase alpha (AGPAT1, Q95JH2)

## Metabolites
Coenzyme A; DG(14:0/14:1(9Z)/0:0); Dihydroxyacetone phosphate; Glycerol 3-phosphate; Hydrogen Ion; LPA(14:0/0:0); Myristoleoyl-CoA; NAD; NADH; Nervonoyl-CoA; PA(14:0/14:1(9Z)); Phosphate; TG(14:0/14:1(9Z)/24:1(15Z)); Tetradecanoyl-CoA; Water

## References
PMID 8944226

Pathway: De Novo Triacylglycerol Biosynthesis TG(14:0/14:1(9Z)/24:1(15Z)) (SMP0072708, PW073724)